One subsystem of AGORA2 Acinetobacter baumannii NIPH 1734, a genome-scale metabolic model of Acinetobacter baumannii NIPH 1734, version 2.01: 7 reactions and 9 genes.

1. N-acetylglutamate synthase, EC 2.3.1.1
   Acetyl-CoA + L-glutamate -> N-acetyl-L-glutamate(2-) + Coenzyme A + proton  (cytosol)
   Genes: 1217644.3.2170_1.peg or 1217644.3.2963_19_1.peg or 1217644.3.2963_19_1.peg or 1217644.3.3551_1.peg

2. Acetylornithine deacetylase, reversible, EC 3.5.1.14, 3.5.1.16
   N(2)-acetyl-L-ornithine + Water <-> Acetate + Ornithine  (cytosol)
   Genes: 1217644.3.1601_8.peg or 1217644.3.247_14.peg or 1217644.3.2532_10.peg or 1217644.3.390_10.peg

3. ornithine carbamoyltransferase, EC 2.1.3.3
   Carbamoyl phosphate + Ornithine <-> L-citrulline + proton + hydrogenphosphate  (cytosol)
   Genes: 1217644.3.1551_21.peg

4. Ornithine Decarboxylase, EC 4.1.1.17
   proton + Ornithine -> Carbon dioxide + Putrescine  (cytosol)

5. Spermidine Synthase, EC 2.5.1.16
   S-Adenosylmethioninamine + Putrescine -> 5-Methylthioadenosine + proton + Spermidine  (cytosol)

6. N-acetyl-g-glutamyl-phosphate reductase, EC 1.2.1.38
   2-acetamido-5-oxopentanoate + Nicotinamide adenine dinucleotide phosphate + hydrogenphosphate <-> N-acetyl-L-gamma-glutamyl phosphate(3-) + proton + Nicotinamide adenine dinucleotide phosphate - reduced  (cytosol)
   Genes: 1217644.3.2794.peg

7. L-Glutamate 5-Semialdehyde Dehydratase (Spontaneous)
   L-Glutamate 5-semialdehyde -> 1-Pyrroline-5-carboxylate + Water + proton  (cytosol)

Subsystem: Urea cycle